Alanine and aspartate metabolism in Actinomyces oris K20
Subsystem of AGORA2 Actinomyces oris K20, a genome-scale metabolic model of Actinomyces oris K20, version 2.01. It holds 7 reactions and 7 genes.

1. D-alanine--D-alanine ligase (EC 6.3.2.4)
   2 D-alanine + ATP => ADP + D-Alanyl-D-alanine + H+ + phosphate  (cytosol)
   MetaNetX MNXR614

2. N-Acetyl-L-Aspartate Amidohydrolase, EC 3.5.1.15
   N-acetyl-L-aspartate(2-) + H2O => Acetate + L-aspartate  (cytosol)
   Genes: g.27961.CDS.519
   MetaNetX MNXR101806

3. Argininosuccinate Synthase, EC 6.3.4.5
   L-aspartate + ATP + L-citrulline => AMP + N(omega)-(L-Arginino)succinate + H+ + Diphosphate  (cytosol)
   Genes: 871541.3.786_23.peg
   Rhea 10935; KEGG R01954; MetaNetX MNXR95949

4. Argininosuccinate Lyase, EC 4.3.2.1
   N(omega)-(L-Arginino)succinate <=> L-arginine + Fumarate  (cytosol)
   Genes: 871541.3.788_26.peg
   Rhea 24023; KEGG R01086; MetaNetX MNXR95948

5. L-aspartase, EC 4.3.1.1
   L-aspartate => Fumarate + Ammonium  (cytosol)
   Genes: g.27961.CDS.2017
   Rhea 16604; KEGG R00490; MetaNetX MNXR96099

6. Aspartate Transaminase, EC 2.6.1.1
   2-Oxoglutarate + L-aspartate <=> L-glutamate + Oxaloacetate  (cytosol)
   Genes: 871541.3.1342.peg or 871541.3.2121.peg
   Rhea 21827; KEGG R00355; MetaNetX MNXR96079

7. L-Asparagine Amidohydrolase / Cyanoamino Acid Metabolism / Nitrogen Metabolism Ec:3.5.1.1 Ec:3.5.1.38
   L-asparagine + H2O => L-aspartate + Ammonium  (cytosol)
   Genes: 871541.3.263_15.peg
   MetaNetX MNXR81754

Genes: 871541.3.788_26.peg, 871541.3.786_23.peg, g.27961.CDS.2017, 871541.3.1342.peg, 871541.3.2121.peg, g.27961.CDS.519, 871541.3.263_15.peg